AGORA 1.03 Lactococcus lactis subsp. lactis Il1403: Nucleotide salvage pathway
Organism: Lactococcus lactis subsp. lactis Il1403
4 reactions and 5 genes.

reaction | equation | compartment | EC | gene rule | PMID
ADPT: Adenine Phosphoribosyltransferase | Adenine + 5-Phospho-alpha-D-ribose 1-diphosphate → AMP + Diphosphate | cytosol | 2.4.2.7, 2.4.2.8 | g.613.peg.2359 | -
GUAPRT: Guanine Phosphoribosyltransferase | Guanine + 5-Phospho-alpha-D-ribose 1-diphosphate → GMP + Diphosphate | cytosol | 2.4.2.22, 2.4.2.7, 2.4.2.8 | g.613.peg.55 or g.613.peg.1689 | -
HXPRT: Hypoxanthine Phosphoribosyltransferase (Hypoxanthine) | Hypoxanthine + 5-Phospho-alpha-D-ribose 1-diphosphate → IMP + Diphosphate | cytosol | 2.4.2.8 | g.613.peg.1689 or g.613.peg.55 | -
UPPRT: uracil phosphoribosyltransferase | 5-Phospho-alpha-D-ribose 1-diphosphate + uracil → Diphosphate + UMP | cytosol | 2.4.2.9 | g.613.peg.108 and (g.613.peg.1102 or g.613.peg.108) | -

Genes: g.613.peg.2359, g.613.peg.55, g.613.peg.1689, g.613.peg.108, g.613.peg.1102